401472.3 (emmamglass/ProbioticsAndWomensHealth): Terpenoid backbone biosynthesis
Organism: Corynebacterium ureicelerivorans
12 reactions and 11 genes.
The model file names no subsystems; reactions are grouped by the subsystem or pathway that their identifiers have in BiGG, VMH, KEGG or MetaCyc, so a group may be only a fragment of its pathway.
The model names genes by KEGG entries, such as psim:KR76_10670. These are probably homologs, not this organism's own genes.

1. 1-Deoxy-D-xylulose-5-phosphate isomeroreductase, EC 1.1.1.267
   2-C-methyl-D-erythritol4-phosphate + NADP ⇌ 1-deoxy-D-xylulose5-phosphate + NADPH + H+  (cytosol)
   Genes: psim:KR76_10670 or cuv:CUREI_07465

2. 2-C-methyl-D-erythritol 2,4-cyclodiphosphate synthase, EC 4.6.1.12
   2-C-methyl-D-erythritol2-4-cyclodiphosphate + CMP → 2-phospho-4--cytidine5-diphospho-2-C-methyl-D-erythritol  (cytosol)
   Genes: cuv:CUREI_09685

3. Cdp-Me Kinase, EC 2.7.1.148
   4--cytidine5-diphospho-2-C-methyl-D-erythritol + ATP ⇌ ADP + H+ + 2-phospho-4--cytidine5-diphospho-2-C-methyl-D-erythritol  (cytosol)
   Genes: cuv:CUREI_03855

4. (E)-4-hydroxy-3-methylbut-2-en-1-yl-diphosphate:oxidized ferredoxin, EC 1.17.7.1
   2 H+ + 2-C-methyl-D-erythritol2-4-cyclodiphosphate + 2 Reducedferredoxin ⇌ H2O + 1-Hydroxy-2-methyl-2-butenyl 4-diphosphate + 2 Oxidizedferredoxin  (cytosol)
   Genes: cuv:CUREI_07455

5. (E)-4-hydroxy-3-methylbut-2-en-1-yl diphosphate reductase, EC 1.17.1.2
   1-Hydroxy-2-methyl-2-butenyl 4-diphosphate + NADH + H+ → DMAPP + H2O + NAD  (cytosol)
   Genes: mtho:MOTHE_c13140 or cuv:CUREI_04275

6. (2E,6E)-farnesyl diphosphate synthetase, EC 2.5.1.1
   Isopentenyldiphosphate + DMAPP → PPi + H+ + Geranyldiphosphate  (cytosol)
   Genes: cuv:CUREI_07970

7. (2E,6E)-farnesyl diphosphate synthase, EC 2.5.1.10
   Geranyldiphosphate + Isopentenyldiphosphate → Farnesyldiphosphate + PPi + H+  (cytosol)
   Genes: cuv:CUREI_07970

8. Trans,Trans-Farnesyl-Diphosphate:Isopentenyl-Diphosphate Farnesyltranstransferase, EC 2.5.1.29
   Isopentenyldiphosphate + Farnesyldiphosphate → PPi + H+ + Geranylgeranyl diphosphate  (cytosol)
   Genes: cuv:CUREI_07970

9. Heppp Synthase, EC 2.5.1.30
   4 Isopentenyldiphosphate + Farnesyldiphosphate → all-trans-Heptaprenyl diphosphate + 4 PPi + 4 H+  (cytosol)
   Genes: cuv:CUREI_01430

10. Z-farnesyl diphosphate synthase, EC 2.5.1.68
   Isopentenyldiphosphate + Geranyldiphosphate → (2Z,6E)-Farnesyl diphosphate + PPi + H+  (cytosol)
   Genes: cuv:CUREI_04195

11. (E)-4-hydroxy-3-methylbut-2-en-1-yl diphosphate reductase, EC 1.17.1.2
   NADPH + H+ + 1-Hydroxy-2-methyl-2-butenyl 4-diphosphate → H2O + NADP + Isopentenyldiphosphate  (cytosol)
   Genes: mtho:MOTHE_c13140 or cuv:CUREI_04275

12. Di-Trans,Poly-Cis-Decaprenyl-Diphosphate:Isopentenyl-Diphosphate, EC 2.5.1.31
   7 Isopentenyldiphosphate + trans,trans,cis-Geranylgeranyl diphosphate → Bactoprenyl diphosphate + 7 PPi + 7 H+  (cytosol)
   Genes: cuv:CUREI_08575